Model Exported from COBRA Toolbox (emilpaulitz/PCM): Nucleotide metabolism
Organism: an organism or community that the file does not name
45 reactions and 13 genes.

1. N6-(1,2-dicarboxyethyl)AMP AMP-lyase (fumarate-forming) (R01083), EC 4.3.2.2
   adenylo-succinate → Adenosine 5-monophosphate + Fumarate  (chloroplast)
   Genes: ATws_4_1G41570 or ATws_4_4G26000

2. ATP:AMP phosphotransferase (R00127), EC 2.7.4.3
   Adenosine 5-triphosphate + Adenosine 5-monophosphate ⇌ 2 Adenosine 5-diphosphate  (chloroplast)
   Genes: ATws_4_5G35350

3. ATP:IDP phosphotransferase (R00722), EC 2.7.4.6
   Adenosine 5-triphosphate + H+, proton + IDP ⇌ Adenosine 5-diphosphate + ITP  (chloroplast)
   Genes: ATws_4_5G61690

4. ATP:UMP phosphotransferase (R00158), EC 2.7.4.14, 2.7.4.22
   Adenosine 5-triphosphate + Uridine 5-phosphate ⇌ Adenosine 5-diphosphate + Uridine diphosphate  (chloroplast)
   Genes: At3g18680

5. ATP:dTDP phosphotransferase (R02093), EC 2.7.4.6
   Adenosine 5-triphosphate + H+, proton + dTDP ⇌ Adenosine 5-diphosphate + dTTP  (chloroplast)
   Genes: At4g11010 or At4g23900 or At5g63310

6. ATP:dCDP phosphotransferase (R02326), EC 2.7.4.6
   Adenosine 5-triphosphate + H+, proton + dCDP ⇌ Adenosine 5-diphosphate + dCTP  (chloroplast)
   Genes: At4g11010 or At4g23900 or At5g63310

7. ATP:dUDP phosphotransferase (R02331), EC 2.7.4.6
   Adenosine 5-triphosphate + dUDP ⇌ Adenosine 5-diphosphate + dUTP  (chloroplast)
   Genes: At4g11010 or At4g23900 or At5g63310

8. ATP:GMP phosphotransferase (R00332), EC 2.7.4.8
   Adenosine 5-triphosphate + GMP ⇌ Adenosine 5-diphosphate + Guanosine diphosphate + 2 H+, proton  (chloroplast)
   Genes: At3g06200
   Note: Imported from aragem model, gpr from Uniprot

9. ATP:CMP phosphotransferase (R00512), EC 2.7.4.14, 2.7.4.25
   Adenosine 5-triphosphate + Cytidine 5-monophosphate ⇌ Adenosine 5-diphosphate + CDP  (chloroplast)
   Note: Imported from aragem model, gpr from Uniprot

10. 2'-deoxyadenosine 5'-diphosphate:oxidized-thioredoxin 2'-oxidoreductase (R02017), EC 1.17.4.1
   Adenosine 5-diphosphate + Thioredoxin → H2O, water + dADP + Thioredoxin disulfide  (chloroplast)
   Note: Evidence and GPR from Uniprot or BRENDA

11. ATP pyrophosphohydrolase (R00087), EC 3.1.4.1, 3.6.1.8, 3.6.1.9
   H2O, water + Adenosine 5-triphosphate → Diphosphate, Pyrophosphate + Adenosine 5-monophosphate + H+, proton  (chloroplast)

12. AMP:diphosphate phospho-D-ribosyltransferase (R00190), EC 2.4.2.7
   Diphosphate, Pyrophosphate + Adenosine 5-monophosphate ⇌ 5-Phosphoribosyl 1-pyrophosphate + Adenine  (chloroplast)
   Genes: At1g27450

13. UMP:diphosphate phospho-alpha-D-ribosyltransferase (R00966), EC 2.4.2.9
   Diphosphate, Pyrophosphate + Uridine 5-phosphate ⇌ Uracil + 5-Phosphoribosyl 1-pyrophosphate  (chloroplast)
   Genes: At3g53900

14. adenosine 5'-monophosphate phosphohydrolase (R00183), EC 3.1.3.5
   H2O, water + Adenosine 5-monophosphate → Orthophosphate + Adenosine  (chloroplast)
   Note: Evidence and GPR from Uniprot or BRENDA

15. ATP:adenosine 5'-phosphotransferase (R00185), EC 2.7.1.20
   Adenosine 5-triphosphate + Adenosine → Adenosine 5-diphosphate + Adenosine 5-monophosphate + H+, proton  (chloroplast)
   Note: Evidence and GPR from Uniprot or BRENDA

16. AMP aminohydrolase (R00181), EC 3.5.4.17, 3.5.4.6
   H2O, water + Adenosine 5-monophosphate + H+, proton → Ammonia + Inosine 5-Monophosphate  (chloroplast)
   Note: Evidence and GPR from Uniprot or BRENDA

17. IMP:NAD+ oxidoreductase (R01130), EC 1.1.1.205
   H2O, water + Nicotinamide adenine dinucleotide + H+, proton + Inosine 5-Monophosphate ⇌ Nicotinamide adenine dinucleotide - reduced + Xanthosine 5'-phosphate  (chloroplast)
   Note: Evidence and GPR from Uniprot or BRENDA

18. xanthosine-5'-phosphate:L-glutamine amido-ligase (AMP-forming) (R01231), EC 6.3.5.2
   H2O, water + Adenosine 5-triphosphate + Glutamine + Xanthosine 5'-phosphate → Diphosphate, Pyrophosphate + Adenosine 5-monophosphate + Glutamate + 2 H+, proton + GMP  (chloroplast)
   Note: Evidence and GPR from Uniprot or BRENDA

19. ATP:dGDP phosphotransferase (R01857), EC 2.7.4.6
   Adenosine 5-triphosphate + H+, proton + dGDP → Adenosine 5-diphosphate + dGTP  (chloroplast)
   Genes: At4g11010 or At4g23900 or At5g63310

20. ATP:dTMP phosphotransferase (R02094), EC 2.7.4.12, 2.7.4.9
   Adenosine 5-triphosphate + H+, proton + dTMP → Adenosine 5-diphosphate + dTDP  (chloroplast)
   Note: Imported from aragem model, gpr from Uniprot

21. ATP:deoxyuridine 5'-phosphotransferase (R02099), EC 2.7.1.145, 2.7.1.21
   Adenosine 5-triphosphate + H+, proton + Deoxyuridine → Adenosine 5-diphosphate + dUMP  (chloroplast)
   Note: Imported from aragem model, gpr from Uniprot

22. 5,10-methylenetetrahydrofolate,NADPH:dUMP C-methyltransferase (R06613), EC 2.1.1.148
   Nicotinamide adenine dinucleotide phosphate - reduced + H+, proton + 5,10-Methylenetetrahydrofolate + dUMP → Nicotinamide adenine dinucleotide phosphate + 5,6,7,8-Tetrahydrofolate + dTMP  (chloroplast)
   Note: Evidence and GPR from Uniprot or BRENDA

23. 2'-deoxyguanosine 5'-diphosphate:oxidized-thioredoxin 2'-oxidoreductase (R02019), EC 1.17.4.1
   Guanosine diphosphate + 3 H+, proton + Thioredoxin → H2O, water + dGDP + Thioredoxin disulfide  (chloroplast)
   Note: Evidence and GPR from Uniprot or BRENDA

24. GTP phosphohydrolase (R00335), EC 3.6.1.5, 3.6.5.1, 3.6.5.2, 3.6.5.3
   H2O, water + Guanosine triphosphate → Orthophosphate + Guanosine diphosphate + H+, proton  (chloroplast)
   Note: Imported from aragem model, gpr from Uniprot

25. 2'-deoxycytidine diphosphate:oxidized-thioredoxin 2'-oxidoreductase (R02024), EC 1.17.4.1
   3 H+, proton + CDP + Thioredoxin → H2O, water + dCDP + Thioredoxin disulfide  (chloroplast)
   Note: Evidence and GPR from Uniprot or BRENDA

26. cytidine-5'-monophosphate phosphohydrolase (R00511), EC 3.1.3.5, 3.1.3.91
   H2O, water + Cytidine 5-monophosphate → Orthophosphate + Cytidine  (chloroplast)
   Note: Evidence and GPR from Uniprot or BRENDA

27. ATP:cytidine 5'-phosphotransferase (R00513), EC 2.7.1.213, 2.7.1.48
   Adenosine 5-triphosphate + Cytidine → Adenosine 5-diphosphate + Cytidine 5-monophosphate + H+, proton  (chloroplast)
   Genes: At3g27190 or At5g40870
   Note: Imported from aragem model, gpr from Uniprot

28. dUTP nucleotidohydrolase (R02100), EC 3.6.1.23
   H2O, water + H+, proton + dUTP → Diphosphate, Pyrophosphate + dUMP  (chloroplast)
   Note: Evidence and GPR from Uniprot or BRENDA

29. cytidine aminohydrolase (R01878), EC 3.5.4.5
   H2O, water + H+, proton + Cytidine → Ammonia + Uridine  (chloroplast)
   Note: Evidence and GPR from Uniprot or BRENDA

30. ATP:uridine 5'-phosphotransferase (R00964), EC 2.7.1.213, 2.7.1.48
   Adenosine 5-triphosphate + Uridine → Adenosine 5-diphosphate + H+, proton + Uridine 5-phosphate  (chloroplast)
   Genes: At3g27190 or At5g40870
   Note: Imported from aragem model, gpr from Uniprot

31. UTP:formate 2'-oxidoreductase (R11635), EC 1.1.98.6
   Formate + Uridine triphosphate + H+, proton → H2O, water + CO2, carbon dioxide + dUTP  (chloroplast)
   Note: Evidence and GPR from Uniprot or BRENDA

32. uridine 5'-monophosphate phosphohydrolase (R00963), EC 3.1.3.5
   H2O, water + Uridine 5-phosphate → Orthophosphate + Uridine  (chloroplast)
   Note: Evidence and GPR from Uniprot or BRENDA

33. GTP:uridine 5'-phosphotransferase (R00968), EC 2.7.1.48
   Guanosine triphosphate + Uridine → Guanosine diphosphate + H+, proton + Uridine 5-phosphate  (chloroplast)
   Genes: At3g27190 or At5g40870
   Note: Imported from aragem model, gpr from Uniprot

34. ATP:guanosine 5'-phosphotransferase (R01228), EC 2.7.1.73
   Adenosine 5-triphosphate + H+, proton + Guanosine → Adenosine 5-diphosphate + GMP  (chloroplast)
   Note: Evidence and GPR from Uniprot or BRENDA

35. guanosine 5'-monophosphate phosphohydrolase (R01227), EC 3.1.3.5
   H2O, water + GMP → Orthophosphate + 2 H+, proton + Guanosine  (chloroplast)
   Note: Evidence and GPR from Uniprot or BRENDA

36. deoxycytidine aminohydrolase (R02485), EC 3.5.4.5
   H2O, water + H+, proton + Deoxycytidine → Ammonia + Deoxyuridine  (chloroplast)
   Note: Evidence and GPR from Uniprot or BRENDA

37. dCMP aminohydrolase (R01663), EC 3.5.4.12
   H2O, water + H+, proton + dCMP → Ammonia + dUMP  (chloroplast)
   Note: Evidence and GPR from Uniprot or BRENDA

38. ATP:GDP phosphotransferase (R00330), EC 2.7.4.6
   Adenosine 5-triphosphate + Guanosine diphosphate → Adenosine 5-diphosphate + Guanosine triphosphate  (chloroplast)
   Genes: ATws_4_5G61690

39. GTP:cytidine 5'-phosphotransferase (R00517), EC 2.7.1.48
   Guanosine triphosphate + Cytidine → Guanosine diphosphate + Cytidine 5-monophosphate + H+, proton  (chloroplast)
   Genes: At3g27190 or At5g40870
   Note: Imported from aragem model, gpr from Uniprot

40. dCTP aminohydrolase (R02325), EC 3.5.4.13
   H2O, water + dCTP → Ammonia + 3 H+, proton + dUTP  (chloroplast)
   Note: Evidence and GPR from Uniprot or BRENDA

41. xanthosine-5'-phosphate:ammonia ligase (AMP-forming) (R01230), EC 6.3.5.2
   Adenosine 5-triphosphate + Ammonia + Xanthosine 5'-phosphate → Diphosphate, Pyrophosphate + Adenosine 5-monophosphate + 2 H+, proton + GMP  (chloroplast)
   Note: Evidence and GPR from Uniprot or BRENDA

42. ATP:dADP phosphotransferase (R01137), EC 2.7.4.6
   Adenosine 5-triphosphate + dADP → Adenosine 5-diphosphate + dATP  (chloroplast)
   Genes: ATws_4_5G61690

43. ATP:CDP phosphotransferase (R00570), EC 2.7.4.6
   Adenosine 5-triphosphate + CDP → Adenosine 5-diphosphate + Cytidine triphosphate  (chloroplast)
   Genes: ATws_4_5G61690

44. ATP:UDP phosphotransferase (R00156), EC 2.7.4.6
   Adenosine 5-triphosphate + Uridine diphosphate → Adenosine 5-diphosphate + Uridine triphosphate  (chloroplast)
   Genes: ATws_4_5G61690

45. 2'-deoxyuridine 5'-diphosphate:oxidized-thioredoxin 2'-oxidoreductase (R02018), EC 1.17.4.1
   Uridine diphosphate + Thioredoxin → H2O, water + dUDP + Thioredoxin disulfide  (chloroplast)
   Note: Evidence and GPR from Uniprot or BRENDA